AGORA2 Escherichia coli FRIK1985: Fatty acid oxidation
Organism: Escherichia coli FRIK1985
21 reactions and 21 genes.

- Acetyl-CoA + Butanoyl-CoA <-> 3-Oxohexanoyl-CoA + CoA in the cytosol. acetyl-CoA C-acyltransferase (butanoyl-CoA) (r) (EC 2.3.1.16), encoded by (ECFRIK1985_RS18580 or ECFRIK1985_RS26945) or (ECFRIK1985_RS21195 or WP_000656027.1 or ECFRIK1985_RS18580 or ECFRIK1985_RS26945). MetaNetX MNXR343.
- Acetyl-CoA + Hexanoyl-CoA (n-C6:0CoA) <-> 3-Oxooctanoyl-CoA + CoA in the cytosol. acetyl-CoA C-acyltransferase (hexanoyl-CoA) (r) (EC 2.3.1.16), encoded by ECFRIK1985_RS26945 or ECFRIK1985_RS18580. MetaNetX MNXR344.
- Acetyl-CoA + Octanoyl-CoA (n-C8:0CoA) <-> 3-Oxodecanoyl-CoA + CoA in the cytosol. acetyl-CoA C-acyltransferase (octanoyl-CoA) (r) (EC 2.3.1.16), encoded by ECFRIK1985_RS18580 or ECFRIK1985_RS26945. MetaNetX MNXR345.
- Acetyl-CoA + Decanoyl-CoA (n-C10:0CoA) <-> 3-Oxododecanoyl-CoA + CoA in the cytosol. acetyl-CoA C-acyltransferase (decanoyl-CoA) (r) (EC 2.3.1.16), encoded by ECFRIK1985_RS18580 or ECFRIK1985_RS26945. MetaNetX MNXR346.
- Acetyl-CoA + Dodecanoyl-CoA (n-C12:0CoA) <-> 3-Oxotetradecanoyl-CoA + CoA in the cytosol. acetyl-CoA C-acyltransferase (dodecanoyl-CoA) (r) (EC 2.3.1.16), encoded by ECFRIK1985_RS18580 or ECFRIK1985_RS26945. MetaNetX MNXR347.
- Acetyl-CoA + Tetradecanoyl-CoA (n-C14:0CoA) <-> 3-oxopalmitoyl-CoA(4-) + CoA in the cytosol. acetyl-CoA C-acyltransferase (tetradecanoyl-CoA) (r) (EC 2.3.1.16), encoded by ECFRIK1985_RS26945 or ECFRIK1985_RS18580. MetaNetX MNXR348.
- H2O + O-Acylcarnitine <-> R total + L-Carnitine + H+ in the cytosol. O-Acylcarnitine acylhydrolase, encoded by ECFRIK1985_RS05480 or WP_000815433.1.
- L-Carnitine + crotonobetainyl-CoA <-> L-Carnitinyl-CoA + crotonobetaine in the cytosol. crotonobetainyl-CoA: carnitine CoA transferase (EC 2.8.3.21), encoded by ECFRIK1985_RS01355. MetaNetX MNXR94174.
- gamma-butyrobetainyl-CoA + NAD+ <-> crotonobetainyl-CoA + H+ + NADH in the cytosol. Butyrobetainyl-CoA conversion to crotonobetainyl-CoA, no gene assigned.
- cis,cis-11,14-eicosadienoyl-CoA + H2O -> CoA + Cis,Cis-11,14-Eicosadienoic Acid + H+ in the cytosol. Acylcoa Hydrolase, Cis, Cis-11, 14-Eicosadienoyl Coenzyme A, encoded by ECFRIK1985_RS03390 or ECFRIK1985_RS17640.
- (13Z,16Z)-Docosadi-13,16-enoyl-CoA + H2O <-> CoA + 13,16-Docosadienoic acid + 2 H+ in the cytosol. (13Z,16Z)-Docosadi-13,16-enoyl-CoA hydrolase, encoded by ECFRIK1985_RS17640 or ECFRIK1985_RS03390.
- H2O + Octanoyl-ACP (n-C8:0ACP) -> acyl carrier protein + H+ + octanoate (n-C8:0) in the cytosol. fatty-acyl-ACP hydrolase (EC 3.1.2.21), encoded by ECFRIK1985_RS03390 or ECFRIK1985_RS17640. MetaNetX MNXR82687.
- acyl carrier protein + Acetyl-CoA <-> Acetyl-ACP + CoA in the cytosol. Acetyl Coenzyme A Acp Transacylase (EC 2.3.1.38), encoded by ECFRIK1985_RS08895 and (ECFRIK1985_RS08915 or ECFRIK1985_RS07950). MetaNetX MNXR35617.
- Decanoyl-ACP (n-C10:0ACP) + H2O <-> acyl carrier protein + caprate + H+ in the cytosol. fatty-acyl-ACP hydrolase, encoded by ECFRIK1985_RS03390 or ECFRIK1985_RS17640.
- acyl carrier protein + Malonyl-CoA <-> CoA + Malonyl-[acyl-carrier protein] in the cytosol. Malonyl Coenzyme A-Acp Transacylase (EC 2.3.1.85), encoded by ECFRIK1985_RS07955 or ECFRIK1985_RS31460 or ECFRIK1985_RS08900. MetaNetX MNXR35619.
- (S)-3-Hydroxyacyl-CoA + NAD+ <-> 3-Oxoacyl-CoA + H+ + NADH in the cytosol. (3S)-3-Hydroxyacyl-CoA:NAD+ oxidoreductase, encoded by ECFRIK1985_RS26950 or ECFRIK1985_RS18575.
- clupanodonyl CoA + H2O -> clupanodonic acid + CoA + H+ in the cytosol. Palmitoyl Coenzyme A Hydrolase (EC 3.1.2.2), encoded by ECFRIK1985_RS03390 or ECFRIK1985_RS17640.
- 11Z,14Z,17Z-Eicosatrienoyl Coenzyme A + H2O -> 11,14,17-Eicosatrienoic acid + CoA + H+ in the cytosol. Palmitoyl Coenzyme A Hydrolase (EC 3.1.2.2), encoded by ECFRIK1985_RS03390 or ECFRIK1985_RS17640.
- adrenyl coenzyme A + H2O -> adrenic acid + CoA + H+ in the cytosol. Palmitoyl Coenzyme A Hydrolase (EC 3.1.2.2), encoded by ECFRIK1985_RS03390 or ECFRIK1985_RS17640.
- O2 + Palmitoyl-CoA (n-C16:0CoA) + All-trans-Retinol -> Retinyl Palmitate + CoA + H2O in the cytosol. Palmitoyl-CoA:retinol O-acyltransferase, encoded by WP_000582946.1 or WP_000086716.1 or ECFRIK1985_RS18350.
- H2O + leukotriene C4(2-) <-> L-glutamate + Leukotriene D4 in the cytosol. (5-Glutamyl)-Peptide:Amino-Acid 5-Glutamyltransferase Arachidonic Acid Metabolism (EC 3.4.19.14), encoded by WP_000568414.1. MetaNetX MNXR100134.

Genes: ECFRIK1985_RS18580, ECFRIK1985_RS26945, ECFRIK1985_RS21195, WP_000656027.1, ECFRIK1985_RS05480, WP_000815433.1, ECFRIK1985_RS08895, ECFRIK1985_RS08915, ECFRIK1985_RS07950, ECFRIK1985_RS03390, ECFRIK1985_RS17640, ECFRIK1985_RS01355, ECFRIK1985_RS26950, ECFRIK1985_RS18575, ECFRIK1985_RS07955, ECFRIK1985_RS31460, ECFRIK1985_RS08900, WP_000582946.1, WP_000086716.1, ECFRIK1985_RS18350, WP_000568414.1